EMBL GEMs Butyricimonas synergistica DSM 23225: Alternate Carbon Metabolism
Organism: Butyricimonas synergistica DSM 23225
45 reactions and 39 genes.
The model file names no subsystems; reactions are grouped by the subsystem or pathway that their identifiers have in BiGG, VMH, KEGG or MetaCyc, so a group may be only a fragment of its pathway.

1. Arabinose-5-phosphate isomerase (A5PISO), EC 5.3.1.13
   D-Ribulose 5-phosphate <=> D-Arabinose 5-phosphate  (cytosol)
   Genes: WP_018338505.1

2. Acetyl-CoA:acetoacetyl-CoA transferase (ACACCT), EC 2.8.3.8
   Acetoacetate + Acetyl-CoA => Acetoacetyl-CoA + Acetate  (cytosol)
   Genes: WP_018337387.1 and WP_018337397.1

3. N-Acetylneuraminate lyase (ACNML), EC 4.1.3.3
   N-Acetylneuraminate => N-Acetyl-D-mannosamine + Pyruvate  (cytosol)

4. N-acetyl-D-mannosamine kinase (AMANK), EC 2.7.1.60
   N-Acetyl-D-mannosamine + ATP => N-Acetyl-D-mannosamine 6-phosphate + ADP + H+  (cytosol)

5. N-acetylmannosamine 6-phosphate epimerase (AMANAPEr), EC 5.1.3.9
   N-Acetyl-D-mannosamine 6-phosphate <=> N-Acetyl-D-glucosamine 6-phosphate  (cytosol)

6. Alcohol dehydrogenase (glycerol) (ALCD19), EC 1.1.1.72
   D-Glyceraldehyde + H+ + NADH <=> Glycerol + NAD+  (cytosol)
   Genes: WP_018337390.1

7. Glycerol kinase (GLYK), EC 2.7.1.30
   ATP + Glycerol => ADP + Glycerol 3-phosphate + H+  (cytosol)
   Genes: WP_018337917.1

8. Glycerol-3-phosphate dehydrogenase (NADP) (G3PD2), EC 1.1.1.94
   Glycerol 3-phosphate + NADP+ <=> Dihydroxyacetone phosphate + H+ + NADPH  (cytosol)
   Genes: WP_018338422.1

9. Alkaline phosphatase (ALKP), EC 3.1.3.2
   Dihydroxyacetone phosphate + H2O => Dihydroxyacetone + Phosphate  (cytosol)
   Genes: WP_018338450.1

10. Tagatose-bisphosphate aldolase (TGBPA), EC 4.1.2.40
   D-Tagatose 1,6-biphosphate <=> Dihydroxyacetone phosphate + Glyceraldehyde 3-phosphate  (cytosol)

11. L-fucose isomerase (ARABDI), EC 5.3.1.3
   D Arabinose <=> D-Ribulose  (cytosol)
   Genes: WP_018337955.1

12. Arginine deiminase (ARGDr), EC 3.5.3.6
   L-Arginine + H2O => L-Citrulline + Ammonium  (cytosol)
   Genes: WP_018337055.1

13. Acetyl-CoA:butyrate-CoA transferase (BUTCT), EC 2.8.3.8
   Acetyl-CoA + Butyrate (n-C4:0) => Acetate + Butanoyl-CoA  (cytosol)
   Genes: WP_018337387.1 and WP_018337397.1

14. 3,5-cyclic-nucleotide phosphodiesterase (CDGUNPD)
   H2O + Cyclic diguanosine monophosphate => H+ + 5-Phosphoguanylyl(3->5)guanosine  (cytosol)
   Genes: WP_018336280.1 or WP_018337360.1 or WP_026207361.1

15. D(-)-tartrate dehydratase (DTARTD), EC 4.2.1.81
   D-tartrate => H2O + Oxaloacetate  (cytosol)
   Genes: WP_018336833.1

16. Beta-fructofuranosidase (FFSD), EC 3.2.1.26
   H2O + Sucrose 6-phosphate => D-Fructose + D-Glucose 6-phosphate  (cytosol)
   Genes: WP_018339277.1

17. Hexokinase (D-fructose:ATP) (HEX7), EC 2.7.1.4
   ATP + D-Fructose => ADP + D-Fructose 6-phosphate + H+  (cytosol)
   Genes: WP_018337245.1

18. Mannose-6-phosphate isomerase (MAN6PI), EC 5.3.1.8
   D-Mannose 6-phosphate <=> D-Fructose 6-phosphate  (cytosol)
   Genes: WP_018338571.1

19. Phosphoglucomutase (PGMT), EC 5.4.2.5
   D-Glucose 1-phosphate <=> D-Glucose 6-phosphate  (cytosol)
   Genes: WP_018337560.1 or WP_018338640.1

20. Glucosamine-6-phosphate deaminase (G6PDA), EC 3.5.99.6
   D-Glucosamine 6-phosphate + H2O => D-Fructose 6-phosphate + Ammonium  (cytosol)
   Genes: WP_018339586.1

21. Galactitol-1-phosphate dehydrogenase (GLTPD), EC 1.1.1.251, 1.1.1.
   Galactitol 1-phosphate + NAD+ <=> H+ + NADH + D-Tagatose 6-phosphate  (cytosol)

22. Phosphofructokinase (PFK_2), EC 2.7.1.56
   ATP + D-Tagatose 6-phosphate => ADP + H+ + D-Tagatose 1,6-biphosphate  (cytosol)
   Genes: WP_018336031.1

23. 3-hydroxyadipyl-CoA dehydrogenase (NAD+) (HADPCOADH3), EC 1.1.1.35
   (3S)-3-Hydroxyadipyl-CoA + NAD+ <=> H+ + NADH + 3-Oxoadipyl-CoA  (cytosol)

24. Hexokinase (D-mannose:ATP) (HEX4), EC 2.7.1.7
   ATP + D-Mannose => ADP + H+ + D-Mannose 6-phosphate  (cytosol)

25. Phosphomannomutase (PMANM), EC 5.4.2.8
   D-Mannose 1-phosphate <=> D-Mannose 6-phosphate  (cytosol)
   Genes: WP_018339618.1 or WP_026207324.1

26. Hydroxypyruvate reductase (NADH) (HPYRRx), EC 1.1.1.81
   H+ + Hydroxypyruvate + NADH => (R)-Glycerate + NAD+  (cytosol)
   Genes: WP_018339078.1

27. Acetyl-CoA:hexanoate-CoA transferase (HXCT), EC 2.8.3.8
   Acetyl-CoA + Hexanoate (n-C6:0) => Acetate + Hexanoyl-CoA (n-C6:0CoA)  (cytosol)
   Genes: WP_018337387.1 and WP_018337397.1

28. B-galactosidase (LACZ), EC 3.2.1.23
   H2O + Lactose => D-Galactose + D-Glucose  (cytosol)
   Genes: WP_018337815.1

29. Galactokinase (GALKr), EC 2.7.1.6
   ATP + D-Galactose <=> ADP + Alpha-D-Galactose 1-phosphate + H+  (cytosol)
   Genes: WP_018337158.1

30. Lacaldehyde reductase (S-propane-1,2-diol forming) (LCARS), EC 1.1.1.77
   H+ + L-Lactaldehyde + NADH <=> (S)-Propane-1,2-diol + NAD+  (cytosol)
   Genes: WP_018337554.1

31. Methylmalonyl-CoA mutase (MMM)
   Succinyl-CoA => (S)-Methylmalonyl-CoA  (cytosol)
   Genes: WP_018337785.1

32. Methylmalonyl-CoA decarboxylase (MMCD), EC 4.1.1.9
   H+ + (S)-Methylmalonyl-CoA => CO2 + Propanoyl-CoA  (cytosol)

33. Pyruvate synthase (POR3b)
   2-Oxobutanoate + CoA + Ferredoxin (oxidized form 4:2) <=> CO2 + H+ + Propanoyl-CoA + Ferredoxin (reduced form 4:2)  (cytosol)
   Genes: WP_018337153.1 and WP_018337154.1 and WP_018337155.1 and WP_018337156.1

34. 4-methyl-2-oxopentaoate dehydrogenase (ferredoxin) (VOR1b)
   4-Methyl-2-oxopentanoate + CoA + Ferredoxin (oxidized form 4:2) <=> CO2 + H+ + Isovaleryl-CoA + Ferredoxin (reduced form 4:2)  (cytosol)
   Genes: WP_018337153.1 and WP_018337154.1 and WP_018337155.1 and WP_018337156.1

35. 3-methyl-2-oxobutanoate dehydrogenase (ferredoxin) (VOR2b)
   3-Methyl-2-oxobutanoate + CoA + Ferredoxin (oxidized form 4:2) <=> CO2 + H+ + Isobutyryl-CoA + Ferredoxin (reduced form 4:2)  (cytosol)
   Genes: WP_018337153.1 and WP_018337154.1 and WP_018337155.1 and WP_018337156.1

36. 3-methyl-2-oxopentanoate dehydrogenase (ferredoxin) (VOR3b)
   (S)-3-Methyl-2-oxopentanoate + CoA + Ferredoxin (oxidized form 4:2) <=> CO2 + H+ + 2-Methylbutanoyl-CoA + Ferredoxin (reduced form 4:2)  (cytosol)
   Genes: WP_018337153.1 and WP_018337154.1 and WP_018337155.1 and WP_018337156.1

37. Phosphate acetyltransferase (PTA2), EC 2.3.1.8
   Phosphate + Propanoyl-CoA => CoA + Propanoyl phosphate  (cytosol)
   Genes: WP_018336462.1

38. Propionate kinase (PPAKr), EC 2.7.2.15
   ADP + Propanoyl phosphate <=> ATP + Propionate (n-C3:0)  (cytosol)
   Genes: WP_026207249.1

39. Acetate-CoA ligase (ADP-forming) (ACCOAL), EC 6.2.1.13
   ATP + CoA + Propionate (n-C3:0) => ADP + Phosphate + Propanoyl-CoA  (cytosol)

40. Methylmalonyl-CoA epimerase (MME), EC 5.1.99.1
   (R)-Methylmalonyl-CoA <=> (S)-Methylmalonyl-CoA  (cytosol)
   Genes: WP_018335871.1

41. Methylmalonyl-CoA mutase (MMM2), EC 5.4.99.2
   Succinyl-CoA => (R)-Methylmalonyl-CoA  (cytosol)
   Genes: WP_018337785.1

42. Phosphopentomutase 2 (deoxyribose) (PPM2), EC 5.4.2.7
   2-Deoxy-D-ribose 1-phosphate <=> 2-Deoxy-D-ribose 5-phosphate  (cytosol)

43. Deoxyribose-phosphate aldolase (DRPA), EC 4.1.2.4
   2-Deoxy-D-ribose 5-phosphate => Acetaldehyde + Glyceraldehyde 3-phosphate  (cytosol)
   Genes: WP_018337956.1

44. Sucrose hydrolyzing enzyme (SUCR), EC 3.2.1.48
   H2O + Sucrose => D-Fructose + D-Glucose  (cytosol)
   Genes: WP_018339277.1

45. UDPglucose 4-epimerase (UDPG4E), EC 5.1.3.2
   UDPglucose <=> UDPgalactose  (cytosol)
   Genes: WP_018337026.1 or WP_018337266.1 or WP_018337271.1 or WP_026207364.1